Cardiolipin Biosynthesis CL(i-15:0/22:0/22:0/i-22:0) (SMP0253404)

Organism: Homo sapiens
Category: Metabolite Pathway / Metabolic

Description:
Cardiolipin (CL) is an important component of the inner mitochondrial membrane where it constitutes about 20% of the total lipid composition. It is essential for the optimal function of numerous enzymes that are involved in mitochondrial energy metabolism (Wikipedia). Cardiolipin biosynthesis occurs mainly in the mitochondria, but there also exists an alternative synthesis route for CDP-diacylglycerol that takes place in the endoplasmic reticulum. This second route may supplement this pathway. All membrane-localized enzymes are coloured dark green in the image. First, dihydroxyacetone phosphate (or glycerone phosphate) from glycolysis is used by the cytosolic enzyme glycerol-3-phosphate dehydrogenase [NAD(+)] to synthesize sn-glycerol 3-phosphate. Second, the mitochondrial outer membrane enzyme glycerol-3-phosphate acyltransferase esterifies an acyl-group to the sn-1 position of sn-glycerol 3-phosphate to form 1-acyl-sn-glycerol 3-phosphate (lysophosphatidic acid or LPA). Third, the enzyme 1-acyl-sn-glycerol-3-phosphate acyltransferase converts LPA into phosphatidic acid (PA or 1,2-diacyl-sn-glycerol 3-phosphate) by esterifying an acyl-group to the sn-2 position of the glycerol backbone. PA is then transferred to the inner mitochondrial membrane to continue cardiolipin synthesis. Fourth, magnesium-dependent phosphatidate cytidylyltransferase catalyzes the conversion of PA into CDP-diacylglycerol. Fifth, CDP-diacylglycerol--glycerol-3-phosphate 3-phosphatidyltransferase synthesizes phosphatidylglycerophosphate (PGP). Sixth, phosphatidylglycerophosphatase and protein-tyrosine phosphatase dephosphorylates PGP to form phosphatidylglycerol (PG). Last, cardiolipin synthase catalyzes the synthesis of cardiolipin by transferring a phosphatidyl group from a second CDP-diacylglycerol to PG. It requires a divalent metal cation cofactor.

Reactions among these elements:
1. Dihydroxyacetone phosphate + NADH => Glycerol 3-phosphate + NAD; enzyme: Glycerol-3-phosphate dehydrogenase [NAD(+)], cytoplasmic (GPD1)
2. Isopentadecanoyl-CoA + Glycerol 3-phosphate => Coenzyme A + LysoPA(i-15:0/0:0); enzyme: Glycerol-3-phosphate acyltransferase

Proteins:
Glycerol-3-phosphate dehydrogenase [NAD(+)], cytoplasmic (GPD1, P21695); 1-Acyl-sn-glycerol-3-phosphate acyltransferase epsilon (AGPAT5, Q9NUQ2); Phosphatidate cytidylyltransferase 2 (CDS2, O95674); CDP-diacylglycerol--glycerol-3-phosphate 3-phosphatidyltransferase, mitochondrial (PGS1, Q32NB8); Phosphatidylglycerophosphatase and protein-tyrosine phosphatase 1 (PTPMT1, Q8WUK0); Cardiolipin synthase (CRLS1, Q9UJA2); Glycerol-3-phosphate acyltransferase

Genes in the diagram:
GPAM

Metabolites:
Coenzyme A; Cytidine monophosphate; Cytidine triphosphate; Dihydroxyacetone phosphate; Docosanoyl-CoA; Glycerol 3-phosphate; Hydrogen Ion; Isopentadecanoyl-CoA; LysoPA(i-15:0/0:0); NAD; NADH; PG(16:0/16:0); Phosphate; Pyrophosphate; Water

References:
PMID 16678169, PMID 21173190, PMID 22409430, PMID 16460752, PMID 24549054, PMID 7772607, PMID 14702039, PMID 17974005